Galactose metabolism in Salmonella enterica subsp enterica serovar Anatum str 06 0532
Subsystem of AGORA2 Salmonella enterica subsp enterica serovar Anatum str 06 0532, a genome-scale metabolic model of Salmonella enterica subsp enterica serovar Anatum str 06 0532, version 2.01. It holds 12 reactions and 19 genes.

1. galactose-6-phosphate isomerase (GAL6PI), EC 5.3.1.26
   6-Phospho-D-galactose ⇌ D-Tagatose 6-phosphate  (cytosol)
   Genes: WP_000151693.1 or L089_RS0108610
   MetaNetX MNXR55526

2. Galactitol-1-phosphate dehydrogenase (GLTPD), EC 1.1.1.251
   Galactitol 1-phosphate + Nicotinamide adenine dinucleotide ⇌ proton + Nicotinamide adenine dinucleotide - reduced + D-Tagatose 6-phosphate  (cytosol)
   Genes: (WP_000844173.1 or L089_RS0106510) or (L089_RS0106510 or WP_000844173.1)
   MetaNetX MNXR2713

3. galactonate dehydratase (GALCTND), EC 4.2.1.6
   D-Galactonate → 2-Dehydro-3-deoxy-D-galactonate + Water  (cytosol)
   Genes: L089_RS0103690 or L089_RS0103690
   MetaNetX MNXR2500

4. 2-dehydro-3-deoxygalactonokinase (DDGALK), EC 2.7.1.58
   2-Dehydro-3-deoxy-D-galactonate + ATP → 2-Dehydro-3-deoxy-D-galactonate 6-phosphate + ADP + proton  (cytosol)
   Genes: L089_RS0103700
   MetaNetX MNXR33792

5. 2-dehydro-3-deoxy-6-phosphogalactonate aldolase (DDPGALA), EC 4.1.2.21
   2-Dehydro-3-deoxy-D-galactonate 6-phosphate ⇌ Glyceraldehyde 3-phosphate + Pyruvate  (cytosol)
   Genes: L089_RS0103695 or L089_RS0122645
   MetaNetX MNXR55208

6. Galactokinase (GALK), EC 2.7.1.6
   ATP + D-Galactose → ADP + D-galactopyranose 1-phosphate + proton  (cytosol)
   Genes: L089_RS0114095 or WP_001049365.1
   MetaNetX MNXR32659

7. Galactose-1-Phosphate Uridylyltransferase (GALT), EC 2.7.7.10, 2.7.7.64
   D-galactopyranose 1-phosphate + proton + UTP ⇌ Diphosphate + UDP-D-galactose(2-)  (cytosol)
   Genes: L089_RS0114100 or WP_000187473.1
   Rhea 14212; KEGG R00502; MetaNetX MNXR100014

8. UDPglucose 4-Epimerase (UDPG4E), EC 5.1.3.2
   UDPglucose ⇌ UDP-D-galactose(2-)  (cytosol)
   Genes: WP_001265465.1 or L089_RS0114105
   KEGG R00291; MetaNetX MNXR105057

9. UDPglucose-Hexose-1-Phosphate Uridylyltransferase (UGLT), EC 2.7.7.12
   D-galactopyranose 1-phosphate + UDPglucose ⇌ D-Glucose 1-phosphate + UDP-D-galactose(2-)  (cytosol)
   KEGG R00955; MetaNetX MNXR105090

10. UTP-Glucose-1-Phosphate Uridylyltransferase (GALU), EC 2.7.7.9
   D-Glucose 1-phosphate + proton + UTP ⇌ Diphosphate + UDPglucose  (cytosol)
   Genes: WP_000981469.1 or L089_RS0116575 or WP_000729450.1 or L089_RS0102880
   MetaNetX MNXR69105

11. galactitol-1-phosphate:NAD+ oxidoreductase (GTLPOR)
   Galactitol 1-phosphate + Nicotinamide adenine dinucleotide ⇌ L-Tagatose 6-phosphate + Nicotinamide adenine dinucleotide - reduced  (cytosol)
   Genes: WP_000844173.1 or L089_RS0106510

12. 1,4-Lactone hydroxyacylhydrolase (LHAH)
   1,4-Lactone + Water ⇌ 4-Hydroxyacid + proton  (cytosol)
   Genes: WP_000560527.1

Genes: L089_RS0103700, L089_RS0103695, L089_RS0122645, WP_000151693.1, L089_RS0108610, L089_RS0103690, L089_RS0114095, WP_001049365.1, L089_RS0114100, WP_000187473.1, WP_000981469.1, L089_RS0116575, WP_000729450.1, L089_RS0102880, WP_000844173.1, L089_RS0106510, WP_000560527.1, WP_001265465.1, L089_RS0114105